One subsystem of AGORA2 Helicobacter pylori Hp P 2b, a genome-scale metabolic model of Helicobacter pylori Hp P 2b, version 2.01: 8 reactions and 8 genes.
Reactions are grouped by the subsystem they have in other AGORA2 strains.

1. Ferrochelatase, Cytosol
   Fe2+ + Protoporphyrin -> 2 proton + Protoheme  (cytoplasm)
   Genes: AYS08_RS05670
   MetaNetX MNXR70157

2. glutamate-1-semialdehyde aminotransferase, EC 5.4.3.8
   L-Glutamate 1-semialdehyde <-> 5-Amino-4-oxopentanoate  (cytoplasm)
   Genes: AYS08_RS01905
   MetaNetX MNXR2422

3. Porphobilinogen Synthase, EC 4.2.1.24
   2 5-Amino-4-oxopentanoate -> 2 Water + proton + Porphobilinogen  (cytoplasm)
   Genes: AYS08_RS01200
   Rhea 24067; KEGG R00036; MetaNetX MNXR103095

4. Hydroxymethylbilane Synthase, EC 2.5.1.61, 4.3.1.8
   Water + 4 Porphobilinogen -> Hydroxymethylbilane + 4 Ammonium  (cytoplasm)
   Genes: AYS08_RS01560
   Rhea 13188; KEGG R00084; MetaNetX MNXR100658

5. Uroporphyrinogen-Iii Synthase, EC 4.2.1.75
   Hydroxymethylbilane -> Water + Uroporphyrinogen III  (cytoplasm)
   Genes: AYS08_RS06615 or WP_001895862.1
   KEGG R03165; MetaNetX MNXR105139

6. Uroporphyrinogen Decarboxylase (Uroporphyrinogen Iii), EC 4.1.1.37
   4 proton + Uroporphyrinogen III -> 4 Carbon dioxide + Coproporphyrinogen III  (cytoplasm)
   Genes: AYS08_RS03280
   KEGG R03197; MetaNetX MNXR105140

7. Coproporphyrinogen Oxidase (O2 Required), EC 1.3.3.3
   Coproporphyrinogen III + 2 proton + O2 -> 2 Carbon dioxide + 2 Water + Protoporphyrinogen IX  (cytoplasm)
   Genes: AYS08_RS06625
   Rhea 18260; KEGG R03220; MetaNetX MNXR96880

8. uroporphyrinogen decarboxylase (uroporphyrinogen I), EC 4.1.1.37
   UroporphyrinogenI + 4 proton -> 4 Carbon dioxide + Coproporphyrinogen I  (cytoplasm)
   Genes: AYS08_RS03280
   MetaNetX MNXR5289

Subsystem: Heme synthesis